AGORA2 Yersinia enterocolitica subsp palearctica YE P1: Citric acid cycle
Organism: Yersinia enterocolitica subsp palearctica YE P1
22 reactions and 42 genes.

1. aconitase (half-reaction A, Citrate hydro-lyase), EC 4.2.1.3
   Citrate <-> cis-Aconitate + H2O  (cytosol)
   Genes: YEP1_RS02375 or (YEP1_RS15630 and unknown gene)

2. aconitase (half-reaction B, Isocitrate hydro-lyase), EC 4.2.1.3
   cis-Aconitate + H2O <-> Isocitrate  (cytosol)
   Genes: YEP1_RS02375 or (unknown gene and YEP1_RS15630)

3. Isocitrate Dehydrogenase (NADP), EC 1.1.1.42
   Isocitrate + NADP+ -> 2-Oxoglutarate + CO2 + NADPH  (cytosol)
   Genes: 1329363.3.573_7.peg or 1329363.3.580_7.peg

4. 2-oxoglutarate dehydrogenase, EC 1.2.4.2
   2-Oxoglutarate + H+ + Thiamine diphosphate -> 3-Carboxy-1-hydroxypropyl-ThPP + CO2  (cytosol)
   Genes: 1329363.3.1840_12.peg or 1329363.3.1841_11.peg

5. 3-Carboxy-1-hydroxypropyl-ThPP:lipoamide, EC 1.2.4.2
   3-Carboxy-1-hydroxypropyl-ThPP + lipoamide <-> S-Succinyldihydrolipoamide + Thiamine diphosphate  (cytosol)
   Genes: 1329363.3.1840_12.peg or 1329363.3.1841_11.peg

6. Isocitrate lyase, EC 4.1.3.1
   Isocitrate -> glyoxylate + Succinate  (cytosol)
   Genes: 1329363.3.2757_41.peg

7. succinate dehydrogenase
   FAD + Succinate -> FADH2 + Fumarate  (cytosol)
   Genes: YEP1_RS12060 or YEP1_RS12065 or (unknown gene and (YEP1_RS03975 or YEP1_RS12075) and (YEP1_RS03970 or YEP1_RS12070 or WP_005165478.1)) or (WP_005156467.1 or YEP1_RS03985) or WP_005156460.1 or (WP_005156465.1 or YEP1_RS03980)

8. fumarate reductase, EC 1.3.99.1
   Fumarate + Menaquinol 8 -> Menaquinone 8 + Succinate  (cytosol)
   Genes: 1329363.3.1843_22.peg or 1329363.3.3573_26.peg or 1329363.3.3574_24.peg or 1329363.3.3575_23.peg or 1329363.3.3576_22.peg

9. succinate dehydrogenase (irreversible) (menaquinone8)
   Menaquinone 8 + Succinate -> Fumarate + Menaquinol 8  (cytosol)
   Genes: 1329363.3.1844_33.peg or 1329363.3.1845_29.peg

10. fumarate reductase, EC 1.3.99.1
   2-Demethylmenaquinol 8 + Fumarate -> 2-Demethylmenaquinone 8 + Succinate  (cytosol)
   Genes: 1329363.3.1843_22.peg or 1329363.3.3573_26.peg or 1329363.3.3574_24.peg or 1329363.3.3575_23.peg or 1329363.3.3576_22.peg

11. succinate dehydrogenase (irreversible), EC 1.3.5.2
   Ubiquinone-8 + Succinate -> Fumarate + Ubiquinol-8  (cytosol)
   Genes: 1329363.3.1844_33.peg or 1329363.3.1845_29.peg

12. fumarate reductase, EC 1.3.99.1
   Fumarate + Ubiquinol-8 -> Ubiquinone-8 + Succinate  (cytosol)

13. succinyl-CoA synthetase (ADP-forming), EC 6.2.1.5
   ATP + CoA + Succinate <-> ADP + phosphate + Succinyl-CoA  (cytosol)
   Genes: 1329363.3.1838_20.peg or 1329363.3.1839_21.peg

14. succinyl-CoA:enzyme N6-(dihydrolipoyl)lysine S-succinyltransferase, irreversible
   dihydrolipoamide + Succinyl-CoA -> S-Succinyldihydrolipoamide + CoA  (cytosol)
   Genes: 1329363.3.1840_12.peg or 1329363.3.1841_11.peg

15. Fumarase, EC 4.2.1.2
   Fumarate + H2O <-> L-malate  (cytosol)
   Genes: 1329363.3.1005_36.peg or 1329363.3.2216_34.peg or 1329363.3.3133_34.peg or 1329363.3.3563_36.peg

16. Malate Dehydrogenase, EC 1.1.1.299, 1.1.1.37
   L-malate + NAD+ <-> H+ + NADH + Oxaloacetate  (cytosol)
   Genes: 1329363.3.3630_38.peg

17. ITP oxaloacetate carboxy lyase adding ITP phosphoenolpyruvate forming, irreversible
   ITP(3-) + Oxaloacetate -> CO2 + IDP(3-) + Phosphoenolpyruvate  (cytosol)
   Genes: WP_005180967.1 or YEP1_RS07325

18. Oxaloacetate synthase, reversible, EC 2.3.3.1, 2.3.3.3, 4.1.3.7
   Citrate + CoA + H+ <-> Acetyl-CoA + H2O + Oxaloacetate  (cytosol)
   Genes: 1329363.3.1846.peg

19. phosphoenolpyruvate carboxykinase, EC 4.1.1.49
   ATP + Oxaloacetate -> ADP + CO2 + Phosphoenolpyruvate  (cytosol)
   Genes: YEP1_RS05840

20. malic enzyme (NAD), EC 1.1.1.38
   L-malate + NAD+ -> CO2 + NADH + Pyruvate  (cytosol)
   Genes: WP_005162329.1 or YEP1_RS12840

21. Citrate Lyase, EC 4.1.3.6
   Citrate -> Acetate + Oxaloacetate  (cytosol)
   Genes: YEP1_RS13580 or YEP1_RS13585 or YEP1_RS13575

22. succinate dehyrdogenase, EC 1.3.99.1
   FADH2 + Ubiquinone-8 <-> FAD + Ubiquinol-8  (cytosol)
   Genes: ((YEP1_RS12070 or WP_005165478.1 or YEP1_RS03970) and (YEP1_RS12075 or YEP1_RS03975)) or YEP1_RS12060 or YEP1_RS12065

Genes: 1329363.3.1840_12.peg, 1329363.3.1841_11.peg, YEP1_RS02375, YEP1_RS15630, YEP1_RS13580, YEP1_RS13585, YEP1_RS13575, 1329363.3.1843_22.peg, 1329363.3.3573_26.peg, 1329363.3.3574_24.peg, 1329363.3.3575_23.peg, 1329363.3.3576_22.peg, 1329363.3.1005_36.peg, 1329363.3.2216_34.peg, 1329363.3.3133_34.peg, 1329363.3.3563_36.peg, 1329363.3.573_7.peg, 1329363.3.580_7.peg, 1329363.3.2757_41.peg, 1329363.3.3630_38.peg, WP_005162329.1, YEP1_RS12840, WP_005180967.1, YEP1_RS07325, 1329363.3.1846.peg, YEP1_RS05840, YEP1_RS12060, YEP1_RS12065, YEP1_RS03975, YEP1_RS12075, YEP1_RS03970, YEP1_RS12070, WP_005165478.1, WP_005156467.1, YEP1_RS03985, WP_005156460.1, WP_005156465.1, YEP1_RS03980, 1329363.3.1844_33.peg, 1329363.3.1845_29.peg, 1329363.3.1838_20.peg, 1329363.3.1839_21.peg